NAD biosynthesis from 2-amino-3-carboxymuconate semialdehyde in an organism or community that the file does not name
Subsystem of LPlantarum (Anna-cell/mimeco), a genome-scale metabolic model of an organism or community that the file does not name. It holds 3 reactions and 2 genes.

1. ATP:nicotinamide-nucleotide adenylyltransferase (rxn00105_c0), EC 2.7.7.18
   ATP + Nicotinamide ribonucleotide <=> PPi + NAD  (cytosol)
   Genes: WP_003640290.1

2. ATP:nicotinamide-nucleotide adenylyltransferase (rxn02155_c0), EC 2.7.7.18
   ATP + Nicotinate ribonucleotide <=> PPi + Deamido-NAD  (cytosol)
   Genes: WP_003640290.1

3. deamido-NAD+:ammonia ligase (AMP-forming) (rxn00138_c0), EC 6.3.1.5
   ATP + NH3 + Deamido-NAD => PPi + 2 H+ + NAD + AMP  (cytosol)
   Genes: WP_003640900.1

Genes: WP_003640290.1, WP_003640900.1